Pathway: Riboflavin metabolism - Klebsiella pneumoniae CG43
KEGG pathway kpi00740
Organism: Klebsiella pneumoniae CG43 (Prokaryotes > Bacteria > Enterobacteria > Klebsiella)
The steps and any description are KEGG's general ones. This genome's genes are matched to them by orthology.
Class: Metabolism > Metabolism of cofactors and vitamins

Riboflavin biosynthesis, plants and bacteria, GTP => riboflavin/FMN/FAD (module M00125, complete in this genome)
(1) GTP => 2,5-Diamino-6-(5-phospho-D-ribosylamino)pyrimidin-4(3H)-one. GTP + 4 H2O <=> Formate + 2,5-Diamino-6-(5-phospho-D-ribosylamino)pyrimidin-4(3H)-one + 2 Orthophosphate (R00425, EC 3.5.4.25). Catalysed by GTP cyclohydrolase II: ribA (D364_06620).
(2) 2,5-Diamino-6-(5-phospho-D-ribosylamino)pyrimidin-4(3H)-one => 5-Amino-6-(5'-phosphoribosylamino)uracil. 2,5-Diamino-6-(5-phospho-D-ribosylamino)pyrimidin-4(3H)-one + H2O <=> 5-Amino-6-(5'-phosphoribosylamino)uracil + Ammonia (R03459, EC 3.5.4.26). Catalysed by diaminohydroxyphosphoribosylaminopyrimidine deaminase / 5-amino-6-(5-phosphoribosylamino)uracil reductase: ribD (D364_01870).
(3) 5-Amino-6-(5'-phosphoribosylamino)uracil => 5-Amino-6-(5'-phospho-D-ribitylamino)uracil. 5-Amino-6-(5'-phospho-D-ribitylamino)uracil + NADP+ <=> 5-Amino-6-(5'-phosphoribosylamino)uracil + NADPH + H+ (R03458, EC 1.1.1.193). Catalysed by diaminohydroxyphosphoribosylaminopyrimidine deaminase / 5-amino-6-(5-phosphoribosylamino)uracil reductase: ribD.
(4) 5-Amino-6-(5'-phospho-D-ribitylamino)uracil => 5-Amino-6-(1-D-ribitylamino)uracil. 5-Amino-6-(5'-phospho-D-ribitylamino)uracil + H2O <=> 5-Amino-6-(1-D-ribitylamino)uracil + Orthophosphate (R07280, EC 3.1.3.104). Catalysed by FMN hydrolase / 5-amino-6-(5-phospho-D-ribitylamino)uracil phosphatase: D364_04595; FMN hydrolase / 5-amino-6-(5-phospho-D-ribitylamino)uracil phosphatase: D364_21965.
(5) New starting compound: D-Ribulose 5-phosphate => L-3,4-Dihydroxybutan-2-one 4-phosphate. D-Ribulose 5-phosphate <=> L-3,4-Dihydroxybutan-2-one 4-phosphate + Formate (R07281, EC 4.1.99.12). Catalysed by 3,4-dihydroxy 2-butanone 4-phosphate synthase: ribB (D364_17785).
(6) 5-Amino-6-(1-D-ribitylamino)uracil + L-3,4-Dihydroxybutan-2-one 4-phosphate => 6,7-Dimethyl-8-(D-ribityl)lumazine. 5-Amino-6-(1-D-ribitylamino)uracil + L-3,4-Dihydroxybutan-2-one 4-phosphate <=> 6,7-Dimethyl-8-(D-ribityl)lumazine + 2 H2O + Orthophosphate (R04457, EC 2.5.1.78). Catalysed by 6,7-dimethyl-8-ribityllumazine synthase: ribH (D364_01875).
(7) 6,7-Dimethyl-8-(D-ribityl)lumazine => Riboflavin. 2 6,7-Dimethyl-8-(D-ribityl)lumazine <=> Riboflavin + 5-Amino-6-(1-D-ribitylamino)uracil (R00066, EC 2.5.1.9). Catalysed by riboflavin synthase: D364_10280.
(8) Riboflavin => FMN. ATP + Riboflavin <=> ADP + FMN (R00549, EC 2.7.1.26). Catalysed by riboflavin kinase / FMN adenylyltransferase: D364_00090.
(9) FMN => FAD. ATP + FMN <=> Diphosphate + FAD (R00161, EC 2.7.7.2). Catalysed by riboflavin kinase / FMN adenylyltransferase: D364_00090.

Further reactions
  FMN => Riboflavin. FMN + H2O <=> Riboflavin + Orthophosphate (R00548, EC 3.1.3.102, 3.1.3.2). Catalysed by 4-phytase / acid phosphatase: D364_03295; acid phosphatase (class B): aphA (D364_22620); acid phosphatase (class A): D364_06255; FMN hydrolase / 5-amino-6-(5-phospho-D-ribitylamino)uracil phosphatase: D364_04595; FMN hydrolase / 5-amino-6-(5-phospho-D-ribitylamino)uracil phosphatase: D364_21965.
  Riboflavin => Reduced riboflavin. Reduced riboflavin + NADP+ <=> Riboflavin + NADPH + H+ (R05707, EC 1.5.1.41). Catalysed by NAD(P)H-flavin reductase: fre (D364_22100).
  FMN => Reduced FMN. Reduced FMN + NAD+ <=> FMN + NADH + H+ (R05705, EC 1.5.1.36, 1.5.1.41). Catalysed by flavin reductase (NADH): hpaC (D364_24350); NAD(P)H-flavin reductase: fre.
  Dimethylallyl phosphate + Reduced FMN => Prenylated FMNH2. Dimethylallyl phosphate + Reduced FMN <=> Prenylated FMNH2 + Orthophosphate (R11225, EC 2.5.1.129). Catalysed by flavin prenyltransferase: D364_13760, D364_15795.
  FMN => Reduced FMN. Reduced FMN + NADP+ <=> FMN + NADPH + H+ (R05706, EC 1.5.1.38). Catalysed by FMN reductase: D364_05070.
  Riboflavin => Reduced riboflavin. Reduced riboflavin + NAD+ <=> Riboflavin + NADH + H+ (R09750, EC 1.5.1.36, 1.5.1.41). Catalysed by flavin reductase (NADH): hpaC; NAD(P)H-flavin reductase: fre.
  FAD => FADH2. FADH2 + NAD+ <=> FAD + NADH + H+ (R09748, EC 1.5.1.36). Catalysed by flavin reductase (NADH): hpaC.
  Dimethylallyl diphosphate => Dimethylallyl phosphate. Dimethylallyl diphosphate + H2O <=> Dimethylallyl phosphate + Orthophosphate (R12896, EC 3.6.1.-). Catalysed by ADP-ribose diphosphatase: nudF (D364_17755), D364_20580; phosphatase NudJ: D364_05925.
  Prenol => Dimethylallyl phosphate. Prenol + ATP <=> Dimethylallyl phosphate + ADP (R12897, EC 2.7.1.-). Catalysed by hydroxyethylthiazole kinase: D364_13000.

Modules complete in this genome
  Riboflavin biosynthesis, plants and bacteria, GTP => riboflavin/FMN/FAD (M00125)
